A KEGG organism pathway
Organism: Equus przewalskii (Przewalski's horse) (Eukaryotes > Animals > Mammals > Perissodactyla)
Derived from the reference map by orthology, which does not show that the pathway is active here.

[Reaction sequence 1]
1. beta-D-Glucose 6-phosphate => D-Glucono-1,5-lactone 6-phosphate. beta-D-Glucose 6-phosphate + NADP+ <=> D-Glucono-1,5-lactone 6-phosphate + NADPH + H+ (R02736, EC 1.1.1.363, 1.1.1.49). Catalysed by glucose-6-phosphate 1-dehydrogenase: G6PD (103543498), G6PD (103545668); hexose-6-phosphate dehydrogenase: H6PD (103549083). Alternatively: beta-D-Glucose 6-phosphate + NAD+ <=> D-Glucono-1,5-lactone 6-phosphate + NADH + H+ (R10907, EC 1.1.1.363). Catalysed by glucose-6-phosphate 1-dehydrogenase: G6PD.
2. D-Glucono-1,5-lactone 6-phosphate => 6-Phospho-D-gluconate. D-Glucono-1,5-lactone 6-phosphate + H2O <=> 6-Phospho-D-gluconate (R02035, EC 3.1.1.31). Catalysed by 6-phosphogluconolactonase: PGLS (103542127); hexose-6-phosphate dehydrogenase: H6PD.
3. 6-Phospho-D-gluconate => D-Ribulose 5-phosphate. 6-Phospho-D-gluconate + NADP+ <=> D-Ribulose 5-phosphate + CO2 + NADPH + H+ (R01528, EC 1.1.1.44). Catalysed by 6-phosphogluconate dehydrogenase: PGD (103549069). Alternatively: 6-Phospho-D-gluconate + NAD+ <=> D-Ribulose 5-phosphate + CO2 + NADH + H+ (R10221, EC 1.1.1.343). Catalysed by 6-phosphogluconate dehydrogenase: PGD.
4. D-Ribulose 5-phosphate <=> D-Xylulose 5-phosphate (R01529, EC 5.1.3.1). Catalysed by ribulose-phosphate 3-epimerase: RPE (103560554).
5. From the product of step 3: D-Ribulose 5-phosphate <=> D-Ribose 5-phosphate. D-Ribose 5-phosphate <=> D-Ribulose 5-phosphate (R01056, EC 5.3.1.6). Catalysed by ribose 5-phosphate isomerase A: RPIA (103549984), 103563856.
6. D-Ribose 5-phosphate + D-Xylulose 5-phosphate <=> Sedoheptulose 7-phosphate + D-Glyceraldehyde 3-phosphate. Sedoheptulose 7-phosphate + D-Glyceraldehyde 3-phosphate <=> D-Ribose 5-phosphate + D-Xylulose 5-phosphate (R01641, EC 2.2.1.1). Catalysed by transketolase: TKTL1 (103543768), TKT (103546515), TKTL2 (103566031).
7. Sedoheptulose 7-phosphate + D-Glyceraldehyde 3-phosphate <=> D-Erythrose 4-phosphate + D-Fructose 6-phosphate (R08575, EC 2.2.1.2). Catalysed by transaldolase: TALDO1 (103546178).
8. D-Erythrose 4-phosphate + D-Xylulose 5-phosphate <=> D-Fructose 6-phosphate + D-Glyceraldehyde 3-phosphate. D-Fructose 6-phosphate + D-Glyceraldehyde 3-phosphate <=> D-Erythrose 4-phosphate + D-Xylulose 5-phosphate (R01067, EC 2.2.1.1). Catalysed by transketolase: TKTL1, TKT, TKTL2.
9. D-Fructose 6-phosphate <=> alpha-D-Glucose 6-phosphate. alpha-D-Glucose 6-phosphate <=> D-Fructose 6-phosphate (R13199, EC 5.3.1.9). Catalysed by glucose-6-phosphate isomerase: GPI (103547728).
10. alpha-D-Glucose 6-phosphate <=> beta-D-Glucose 6-phosphate (R02739, EC 5.3.1.9). Catalysed by glucose-6-phosphate isomerase: GPI.

[Reaction sequence 2]
1. alpha-D-Glucose => alpha-D-Glucose 6-phosphate. ATP + alpha-D-Glucose <=> ADP + alpha-D-Glucose 6-phosphate (R01786, EC 2.7.1.1, 2.7.1.2). Catalysed by hexokinase: HK1 (103549373), HKDC1 (103549388), HK3 (103557323), HK2 (103557674); glucokinase: GCK (103554943). Alternatively: alpha-D-Glucose + ADP <=> alpha-D-Glucose 6-phosphate + AMP (R09085, EC 2.7.1.147). Catalysed by ADP-dependent glucokinase: ADPGK (103555465).
2. alpha-D-Glucose 6-phosphate <=> D-Fructose 6-phosphate. Reaction R13199 (GPI), as in step 9 of reaction sequence 1.
3. D-Fructose 6-phosphate => D-Fructose 1,6-bisphosphate. ATP + D-Fructose 6-phosphate <=> ADP + D-Fructose 1,6-bisphosphate (R00756, EC 2.7.1.11). Catalysed by 6-phosphofructokinase 1: PFKM (103546788), PFKP (103554598), PFKL (103565778).
4. D-Fructose 1,6-bisphosphate <=> Glycerone phosphate + D-Glyceraldehyde 3-phosphate (R01068, EC 4.1.2.13). Catalysed by fructose-bisphosphate aldolase, class I: ALDOA (103547182), ALDOB (103552465), ALDOC (103555947).
5. Glycerone phosphate <=> D-Glyceraldehyde 3-phosphate. D-Glyceraldehyde 3-phosphate <=> Glycerone phosphate (R01015, EC 5.3.1.1). Catalysed by triosephosphate isomerase (TIM): TPI1 (103547022).
6. D-Glyceraldehyde 3-phosphate <=> 3-Phospho-D-glyceroyl phosphate. D-Glyceraldehyde 3-phosphate + Orthophosphate + NAD+ <=> 3-Phospho-D-glyceroyl phosphate + NADH + H+ (R01061, EC 1.2.1.12). Catalysed by glyceraldehyde 3-phosphate dehydrogenase (phosphorylating): GAPDH (103547001).
7. 3-Phospho-D-glyceroyl phosphate <=> 3-Phospho-D-glycerate. ATP + 3-Phospho-D-glycerate <=> ADP + 3-Phospho-D-glyceroyl phosphate (R01512, EC 2.7.2.3). Catalysed by phosphoglycerate kinase: PGK2 (103540096), PGK1 (103542957).
8. 3-Phospho-D-glycerate <=> 2-Phospho-D-glycerate. 2-Phospho-D-glycerate <=> 3-Phospho-D-glycerate (R01518, EC 5.4.2.11). Catalysed by 2,3-bisphosphoglycerate-dependent phosphoglycerate mutase: PGAM2 (103555609), PGAM1 (103558694).
9. 2-Phospho-D-glycerate <=> Phosphoenolpyruvate. 2-Phospho-D-glycerate <=> Phosphoenolpyruvate + H2O (R00658, EC 4.2.1.11). Catalysed by enolase 1/2/3: ENO2 (103547024), ENO4 (103547375), ENO1 (103555047), ENO3 (103560656).
10. Phosphoenolpyruvate => Pyruvate. ATP + Pyruvate <=> ADP + Phosphoenolpyruvate (R00200, EC 2.7.1.40). Catalysed by pyruvate kinase: PKM (103555474); pyruvate kinase isozymes R/L: PKLR (103552837).

[Reaction sequence 3]
1. Acetyl-CoA + Oxaloacetate <=> Citrate. Citrate + CoA <=> Acetyl-CoA + H2O + Oxaloacetate (R00351, EC 2.3.3.1). Catalysed by citrate synthase: CS (103557552).
2. Citrate => Isocitrate. Citrate <=> cis-Aconitate + H2O (R01325, EC 4.2.1.3). Catalysed by aconitate hydratase: ACO1 (103550258), ACO2 (103556118). Then: Isocitrate <=> cis-Aconitate + H2O (R01900, EC 4.2.1.3). Catalysed by aconitate hydratase: ACO1, ACO2. Alternatively: Citrate <=> Isocitrate (R01324, EC 4.2.1.3). Catalysed by aconitate hydratase: ACO1, ACO2.
3. Isocitrate => 2-Oxoglutarate. Isocitrate + NADP+ <=> Oxalosuccinate + NADPH + H+ (R01899, EC 1.1.1.42). Catalysed by isocitrate dehydrogenase: IDH1 (103540344), IDH2 (103558642). Then: Oxalosuccinate <=> 2-Oxoglutarate + CO2 (R00268, EC 1.1.1.42). Catalysed by isocitrate dehydrogenase: IDH1, IDH2. Alternatively: Isocitrate + NADP+ <=> 2-Oxoglutarate + CO2 + NADPH + H+ (R00267, EC 1.1.1.42). Catalysed by isocitrate dehydrogenase: IDH1, IDH2. Alternatively: Isocitrate + NAD+ <=> 2-Oxoglutarate + CO2 + NADH + H+ (R00709, EC 1.1.1.41). Catalysed by isocitrate dehydrogenase (NAD+): IDH3B (103541046), IDH3G (103545516), 103550963, IDH3A (103559296).
4. 2-Oxoglutarate + Enzyme N6-(lipoyl)lysine => [Dihydrolipoyllysine-residue succinyltransferase] S-succinyldihydrolipoyllysine. 2-Oxoglutarate + Thiamin diphosphate <=> 3-Carboxy-1-hydroxypropyl-ThPP + CO2 (R00621, EC 1.2.4.2). Catalysed by 2-oxoglutarate dehydrogenase E1 component: OGDHL (103552166), OGDH (103554947). Then: 3-Carboxy-1-hydroxypropyl-ThPP + Enzyme N6-(lipoyl)lysine <=> [Dihydrolipoyllysine-residue succinyltransferase] S-succinyldihydrolipoyllysine + Thiamin diphosphate (R03316, EC 1.2.4.2). Catalysed by 2-oxoglutarate dehydrogenase E1 component: OGDHL, OGDH. Alternatively: 2-Oxoglutarate + Enzyme N6-(lipoyl)lysine <=> [Dihydrolipoyllysine-residue succinyltransferase] S-succinyldihydrolipoyllysine + CO2 (R01700, EC 1.2.4.2). Catalysed by 2-oxoglutarate dehydrogenase E1 component: OGDHL, OGDH.
5. [Dihydrolipoyllysine-residue succinyltransferase] S-succinyldihydrolipoyllysine => Succinyl-CoA + Enzyme N6-(dihydrolipoyl)lysine. Succinyl-CoA + Enzyme N6-(dihydrolipoyl)lysine <=> CoA + [Dihydrolipoyllysine-residue succinyltransferase] S-succinyldihydrolipoyllysine (R02570, EC 2.3.1.61). Catalysed by 2-oxoglutarate dehydrogenase E2 component (dihydrolipoamide succinyltransferase): DLST (103548626).
6. Enzyme N6-(dihydrolipoyl)lysine => Enzyme N6-(lipoyl)lysine. Enzyme N6-(dihydrolipoyl)lysine + NAD+ <=> Enzyme N6-(lipoyl)lysine + NADH + H+ (R07618, EC 1.8.1.4). Catalysed by dihydrolipoyl dehydrogenase: DLD (103542431), DLD (103567993).
7. Succinyl-CoA <=> Succinate. GTP + Succinate + CoA <=> GDP + Orthophosphate + Succinyl-CoA (R00432, EC 6.2.1.4). Catalysed by succinyl-CoA synthetase alpha subunit: SUCLG1 (103548272); succinyl-CoA synthetase beta subunit: SUCLA2 (103549439), SUCLG2 (103557673). Alternatively: ITP + Succinate + CoA <=> IDP + Orthophosphate + Succinyl-CoA (R00727, EC 6.2.1.4). Catalysed by succinyl-CoA synthetase alpha subunit: SUCLG1; succinyl-CoA synthetase beta subunit: SUCLA2, SUCLG2.
8. Succinate <=> Fumarate. Quinone + Succinate <=> Hydroquinone + Fumarate (R02164, EC 1.3.5.1). Catalysed by succinate dehydrogenase (ubiquinone) flavoprotein subunit: SDHA (103560327); succinate dehydrogenase (ubiquinone) iron-sulfur subunit: SDHB (103540492); succinate dehydrogenase (ubiquinone) cytochrome b560 subunit: SDHC (103560002); succinate dehydrogenase (ubiquinone) membrane anchor subunit: SDHD (103565881).
9. Fumarate <=> (S)-Malate. (S)-Malate <=> Fumarate + H2O (R01082, EC 4.2.1.2). Catalysed by fumarate hydratase, class II: FH (103555158), FH (103559025).
10. (S)-Malate <=> Oxaloacetate. (S)-Malate + NAD+ <=> Oxaloacetate + NADH + H+ (R00342, EC 1.1.1.37). Catalysed by malate dehydrogenase: MDH1 (103561022); malate dehydrogenase: MDH2 (103560973).

[Reaction sequence 4]
1. Glycine + Lipoylprotein <=> [Protein]-S8-aminomethyldihydrolipoyllysine + CO2 (R03425, EC 1.4.4.2). Catalysed by glycine cleavage system P protein (glycine dehydrogenase): GLDC (103565555).
2. [Protein]-S8-aminomethyldihydrolipoyllysine + Tetrahydrofolate <=> Dihydrolipoylprotein + 5,10-Methylenetetrahydrofolate + Ammonia (R04125, EC 2.1.2.10). Catalysed by glycine cleavage system T protein (aminomethyltransferase): AMT (103553411).
3. Dihydrolipoylprotein => Lipoylprotein. Dihydrolipoylprotein + NAD+ <=> Lipoylprotein + NADH + H+ (R03815, EC 1.8.1.4). Catalysed by dihydrolipoyl dehydrogenase: DLD.
4. From the substrate of step 2: Glycine + Tetrahydrofolate => Ammonia + 5,10-Methylenetetrahydrofolate. Glycine + Tetrahydrofolate + NAD+ <=> 5,10-Methylenetetrahydrofolate + Ammonia + CO2 + NADH + H+ (R01221, EC 1.4.1.27). Catalysed by glycine cleavage system P protein (glycine dehydrogenase): GLDC; dihydrolipoyl dehydrogenase: DLD; glycine cleavage system T protein (aminomethyltransferase): AMT; glycine cleavage system H protein: GCSH (103554671).

[Reaction sequence 5]
1. 3-Phospho-D-glycerate => 3-Phosphonooxypyruvate. 3-Phospho-D-glycerate + NAD+ <=> 3-Phosphonooxypyruvate + NADH + H+ (R01513, EC 1.1.1.95). Catalysed by D-3-phosphoglycerate dehydrogenase / 2-oxoglutarate reductase: PHGDH (103548378).
2. 3-Phosphonooxypyruvate => O-Phospho-L-serine. O-Phospho-L-serine + 2-Oxoglutarate <=> 3-Phosphonooxypyruvate + L-Glutamate (R04173, EC 2.6.1.52). Catalysed by phosphoserine aminotransferase: PSAT1 (103562563).
3. O-Phospho-L-serine => L-Serine. O-Phospho-L-serine + H2O <=> L-Serine + Orthophosphate (R00582, EC 3.1.3.3). Catalysed by phosphoserine phosphatase: PSPH (103566045).

[Reaction sequence 6]
1. Propanoyl-CoA => (S)-Methylmalonyl-CoA. ATP + Propanoyl-CoA + HCO3- <=> ADP + Orthophosphate + (S)-Methylmalonyl-CoA (R01859, EC 6.4.1.3). Catalysed by propionyl-CoA carboxylase alpha subunit: PCCA (103565493); propionyl-CoA carboxylase beta subunit: PCCB (103561449).
2. (S)-Methylmalonyl-CoA => (R)-Methylmalonyl-CoA. (R)-Methylmalonyl-CoA <=> (S)-Methylmalonyl-CoA (R02765, EC 5.1.99.1). Catalysed by methylmalonyl-CoA/ethylmalonyl-CoA epimerase: MCEE (103559471).
3. (R)-Methylmalonyl-CoA <=> Succinyl-CoA (R00833, EC 5.4.99.2). Catalysed by methylmalonyl-CoA mutase: MMUT (103541031).

[Reaction sequence 7 (genes listed for only part of it)]
1. CO2 + D-Ribulose 1,5-bisphosphate => 3-Phospho-D-glycerate. Reaction R00024. No gene is listed for this step.
2. 3-Phospho-D-glycerate <=> 3-Phospho-D-glyceroyl phosphate. Reaction R01512 (PGK2, PGK1), as in step 7 of reaction sequence 2.
3. 3-Phospho-D-glyceroyl phosphate <=> D-Glyceraldehyde 3-phosphate. Reaction R01061 (GAPDH), as in step 6 of reaction sequence 2.
4. D-Glyceraldehyde 3-phosphate <=> Glycerone phosphate. Reaction R01015 (TPI1), as in step 5 of reaction sequence 2.
5. D-Glyceraldehyde 3-phosphate + Glycerone phosphate <=> D-Fructose 1,6-bisphosphate. Reaction R01068 (ALDOA, ALDOB, ALDOC), as in step 4 of reaction sequence 2.
6. D-Fructose 1,6-bisphosphate => D-Fructose 6-phosphate. D-Fructose 1,6-bisphosphate + H2O <=> D-Fructose 6-phosphate + Orthophosphate (R00762, EC 3.1.3.11). Catalysed by fructose-1,6-bisphosphatase I: FBP1 (103550991), 103550992.
7. D-Fructose 6-phosphate + D-Glyceraldehyde 3-phosphate <=> D-Erythrose 4-phosphate + D-Xylulose 5-phosphate. Reaction R01067 (TKTL1, TKT, TKTL2), as in step 8 of reaction sequence 1.
8. D-Erythrose 4-phosphate + Glycerone phosphate => Sedoheptulose 1,7-bisphosphate. Sedoheptulose 1,7-bisphosphate <=> Glycerone phosphate + D-Erythrose 4-phosphate (R01829, EC 4.1.2.13). Catalysed by fructose-bisphosphate aldolase, class I: ALDOA, ALDOB, ALDOC.
9. From the product of step 7: D-Erythrose 4-phosphate + D-Fructose 6-phosphate <=> Sedoheptulose 7-phosphate + D-Glyceraldehyde 3-phosphate. Reaction R08575 (TALDO1), as in step 7 of reaction sequence 1.
10. From the product of step 8: Sedoheptulose 1,7-bisphosphate => Sedoheptulose 7-phosphate. Reaction R01845. No gene is listed for this step.
11. Sedoheptulose 7-phosphate + D-Glyceraldehyde 3-phosphate <=> D-Ribose 5-phosphate + D-Xylulose 5-phosphate. Reaction R01641 (TKTL1, TKT, TKTL2), as in step 6 of reaction sequence 1.
12. D-Ribose 5-phosphate <=> D-Ribulose 5-phosphate. Reaction R01056 (RPIA, 103563856), as in step 5 of reaction sequence 1.
13. From the product of step 11: D-Xylulose 5-phosphate <=> D-Ribulose 5-phosphate. Reaction R01529 (RPE), as in step 4 of reaction sequence 1.
14. D-Ribulose 5-phosphate => D-Ribulose 1,5-bisphosphate. Reaction R01523. No gene is listed for this step.

[Reaction sequence 8 (genes listed for only part of it)]
1. D-Ribulose 1,5-bisphosphate => 2-Phosphoglycolate + 3-Phospho-D-glycerate. Reaction R03140. No gene is listed for this step.
2. 2-Phosphoglycolate => Glycolate. 2-Phosphoglycolate + H2O <=> Glycolate + Orthophosphate (R01334, EC 3.1.3.18). Catalysed by phosphoglycolate phosphatase: PGP (139074925).
3. Glycolate + Oxygen <=> Glyoxylate + Hydrogen peroxide (R00475, EC 1.1.3.15). Catalysed by (S)-2-hydroxy-acid oxidase: HAO2 (103548380), HAO1 (103562519).
4. Hydrogen peroxide => Oxygen. 2 Hydrogen peroxide <=> Oxygen + 2 H2O (R00009, EC 1.11.1.6). Catalysed by catalase: CAT (103544556).
5. From the product of step 3: Glyoxylate + L-Glutamate => 2-Oxoglutarate + Glycine. Glycine + 2-Oxoglutarate <=> Glyoxylate + L-Glutamate (R00372, EC 2.6.1.44). Catalysed by alanine-glyoxylate transaminase / (R)-3-amino-2-methylpropionate-pyruvate transaminase: AGXT2 (103545309); alanine-glyoxylate transaminase / serine-glyoxylate transaminase / serine-pyruvate transaminase: AGXT (103560431).
  Alternative to step 5: Glyoxylate => Glycine. L-Alanine + Glyoxylate <=> Pyruvate + Glycine (R00369, EC 2.6.1.44). Catalysed by alanine-glyoxylate transaminase / (R)-3-amino-2-methylpropionate-pyruvate transaminase: AGXT2; alanine-glyoxylate transaminase / serine-glyoxylate transaminase / serine-pyruvate transaminase: AGXT.
6. Glycine => L-Serine. 5,10-Methylenetetrahydrofolate + Glycine + H2O <=> Tetrahydrofolate + L-Serine (R00945, EC 2.1.2.1). Catalysed by glycine hydroxymethyltransferase: SHMT1 (103559087), SHMT2 (103559794).
7. L-Serine + Glyoxylate <=> Hydroxypyruvate + Glycine (R00588, EC 2.6.1.45). Catalysed by alanine-glyoxylate transaminase / serine-glyoxylate transaminase / serine-pyruvate transaminase: AGXT.
8. Hydroxypyruvate => D-Glycerate. Reaction R01388 or R01392. No gene is listed for this step.
9. D-Glycerate => 3-Phospho-D-glycerate. Reaction R01514. No gene is listed for this step.
10. From the product of step 7: Glycine => Ammonia. Reaction R01221 (GLDC, DLD, AMT, GCSH), as in step 4 of reaction sequence 4.

[Reaction sequence 9 (genes listed for only part of it)]
1. Propanoyl-CoA => Propenoyl-CoA. Electron-transferring flavoprotein + Propanoyl-CoA <=> Reduced electron-transferring flavoprotein + Propenoyl-CoA (R04432, EC 1.3.8.1). Catalysed by butyryl-CoA dehydrogenase: ACADS (103540479). Alternatively: Propanoyl-CoA + Oxygen <=> Propenoyl-CoA + Hydrogen peroxide (R12356, EC 1.3.3.6). Catalysed by acyl-CoA oxidase: ACOX1 (103546599), ACOX3 (103559319).
2. Propenoyl-CoA => 3-Hydroxypropionyl-CoA. 3-Hydroxypropionyl-CoA <=> Propenoyl-CoA + H2O (R03045, EC 4.2.1.17). Catalysed by enoyl-CoA hydratase: ECHS1 (103556388).
3. 3-Hydroxypropionyl-CoA => 3-Hydroxypropanoate. 3-Hydroxypropanoate + CoA <=> 3-Hydroxypropionyl-CoA + H2O (R03158, EC 3.1.2.4). Catalysed by 3-hydroxyisobutyryl-CoA hydrolase: HIBCH (103548646).
4. 3-Hydroxypropanoate => 3-Oxopropanoate. Reaction R01608. No gene is listed for this step.
5. 3-Oxopropanoate => Acetyl-CoA. 3-Oxopropanoate + CoA + NAD+ <=> Acetyl-CoA + CO2 + NADH + H+ (R00705, EC 1.2.1.18, 1.2.1.27). Catalysed by malonate-semialdehyde dehydrogenase (acetylating) / methylmalonate-semialdehyde dehydrogenase: ALDH6A1 (103542753). Alternatively: 3-Oxopropanoate + CoA + NADP+ <=> Acetyl-CoA + CO2 + NADPH + H+ (R00706, EC 1.2.1.18). Catalysed by malonate-semialdehyde dehydrogenase (acetylating) / methylmalonate-semialdehyde dehydrogenase: ALDH6A1.

[Reaction sequence 10 (genes listed for only part of it)]
1. Phosphoenolpyruvate => Oxaloacetate. Reaction R00345. No gene is listed for this step.
2. Oxaloacetate <=> L-Aspartate. L-Aspartate + 2-Oxoglutarate <=> Oxaloacetate + L-Glutamate (R00355, EC 2.6.1.1). Catalysed by aspartate aminotransferase, cytoplasmic: GOT1 (103557881), GOT1L1 (103567292); aspartate aminotransferase, mitochondrial: GOT2 (103548356).
3. L-Aspartate <=> Oxaloacetate. Reaction R00355 (GOT1, GOT1L1, GOT2), as in step 2 of reaction sequence 10.
4. Oxaloacetate <=> (S)-Malate. Reaction R00342 (MDH1, MDH2), as in step 10 of reaction sequence 3.
5. (S)-Malate <=> Pyruvate. (S)-Malate + NAD+ <=> Pyruvate + CO2 + NADH + H+ (R00214, EC 1.1.1.38). Catalysed by malate dehydrogenase (oxaloacetate-decarboxylating): ME2 (103540849).
6. Pyruvate <=> L-Alanine. L-Alanine + 2-Oxoglutarate <=> Pyruvate + L-Glutamate (R00258, EC 2.6.1.2). Catalysed by alanine transaminase: GPT2 (103542725), GPT (103554912).
7. L-Alanine <=> Pyruvate. Reaction R00258 (GPT2, GPT), as in step 6 of reaction sequence 10.
8. Pyruvate => Phosphoenolpyruvate. Reaction R00206. No gene is listed for this step.

[Further reactions]
  Crotonoyl-CoA <=> (S)-3-Hydroxybutanoyl-CoA. (S)-3-Hydroxybutanoyl-CoA <=> Crotonoyl-CoA + H2O (R03026, EC 4.2.1.17). Catalysed by enoyl-CoA hydratase: ECHS1.
  Acetoacetyl-CoA <=> Acetyl-CoA. 2 Acetyl-CoA <=> CoA + Acetoacetyl-CoA (R00238, EC 2.3.1.9). Catalysed by acetyl-CoA C-acetyltransferase: ACAT2 (103558456), ACAT1 (103561094).
  (2S)-Ethylmalonyl-CoA <=> (2R)-Ethylmalonyl-CoA (R09979, EC 5.1.99.1). Catalysed by methylmalonyl-CoA/ethylmalonyl-CoA epimerase: MCEE.
  Pyruvate => Oxaloacetate. ATP + Pyruvate + HCO3- <=> ADP + Orthophosphate + Oxaloacetate (R00344, EC 6.4.1.1). Catalysed by pyruvate carboxylase: PC (103560122).
  D-Glycerate => 2-Phospho-D-glycerate. D-Glycerate + ATP <=> 2-Phospho-D-glycerate + ADP (R08572, EC 2.7.1.165). Catalysed by glycerate 2-kinase: GLYCTK (103546518).
  Acetate => Acetyl-CoA. ATP + Acetate + CoA <=> AMP + Diphosphate + Acetyl-CoA (R00235, EC 6.2.1.1). Catalysed by acetyl-CoA synthetase: ACSS1 (103540132), ACSS2 (103553785).
  Glycerone => Glycerone phosphate. ATP + Glycerone <=> ADP + Glycerone phosphate (R01011, EC 2.7.1.29). Catalysed by triose/dihydroxyacetone kinase / FAD-AMP lyase (cyclizing): TKFC (103563966).
  (S)-Malate <=> Pyruvate + CO2. (S)-Malate + NADP+ <=> Pyruvate + CO2 + NADPH + H+ (R00216, EC 1.1.1.40). Catalysed by malate dehydrogenase (oxaloacetate-decarboxylating)(NADP+): ME1 (103555061), ME3 (103564569).
  D-Ribose 5-phosphate <=> 5-Phospho-alpha-D-ribose 1-diphosphate. ATP + D-Ribose 5-phosphate <=> AMP + 5-Phospho-alpha-D-ribose 1-diphosphate (R01049, EC 2.7.6.1). Catalysed by ribose-phosphate pyrophosphokinase: PRPS2 (103542317), PRPS1 (103544468), PRPS1L1 (103547670).
  2-Oxoglutarate <=> L-Glutamate. L-Glutamate + NADP+ + H2O <=> 2-Oxoglutarate + Ammonia + NADPH + H+ (R00248, EC 1.4.1.3). Catalysed by glutamate dehydrogenase (NAD(P)+): GLUD1 (103550410), 103560057.
  Pyruvate => Acetyl-CoA. Pyruvate + CoA + NAD+ <=> Acetyl-CoA + CO2 + NADH + H+ (R00209, EC 1.2.1.104). Catalysed by pyruvate dehydrogenase E1 component subunit alpha: PDHA1 (103542533), PDHA2 (103567729); pyruvate dehydrogenase E1 component subunit beta: PDHB (103550724); dihydrolipoyl dehydrogenase: DLD; pyruvate dehydrogenase E2 component (dihydrolipoyllysine-residue acetyltransferase): DLAT (103555605).
  Butanoyl-CoA => Crotonoyl-CoA. Butanoyl-CoA + FAD <=> FADH2 + Crotonoyl-CoA (R01175, EC 1.3.3.6, 1.3.8.1). Catalysed by acyl-CoA oxidase: ACOX1, ACOX3; butyryl-CoA dehydrogenase: ACADS.
  2-Oxoglutarate => Succinyl-CoA. 2-Oxoglutarate + CoA + NAD+ <=> Succinyl-CoA + CO2 + NADH + H+ (R08549, EC 1.2.1.105). Catalysed by 2-oxoglutarate dehydrogenase E1 component: OGDHL, OGDH; dihydrolipoyl dehydrogenase: DLD; 2-oxoglutarate dehydrogenase E2 component (dihydrolipoamide succinyltransferase): DLST.
  alpha-D-Glucose 6-phosphate <=> beta-D-Fructose 6-phosphate (R02740, EC 5.3.1.9). Catalysed by glucose-6-phosphate isomerase: GPI.
  L-Serine => Ammonia + Pyruvate. L-Serine <=> Pyruvate + Ammonia (R00220, EC 4.3.1.17, 4.3.1.19). Catalysed by L-serine/L-threonine ammonia-lyase: SDS (103560413), SDSL (103560414).
  Ammonia => Carbamoyl phosphate. 2 ATP + Ammonia + CO2 + H2O <=> 2 ADP + Orthophosphate + Carbamoyl phosphate (R00149, EC 6.3.4.16). Catalysed by carbamoyl-phosphate synthase (ammonia): CPS1 (103554808).
  D-Gluconic acid => 6-Phospho-D-gluconate. ATP + D-Gluconic acid <=> ADP + 6-Phospho-D-gluconate (R01737, EC 2.7.1.12). Catalysed by gluconokinase: IDNK (103560045).
  Formaldehyde => Formate. S-Formylglutathione + H2O <=> Formate + Glutathione (R00527, EC 3.1.2.12). Catalysed by S-formylglutathione hydrolase: ESD (103554065).
  Formaldehyde => Formate. S-(Hydroxymethyl)glutathione + NAD+ <=> S-Formylglutathione + NADH + H+ (R06983, EC 1.1.1.284). Catalysed by S-(hydroxymethyl)glutathione dehydrogenase / alcohol dehydrogenase: ADH5 (103553731).
  D-Glucono-1,5-lactone => D-Gluconic acid. D-Glucono-1,5-lactone + H2O <=> D-Gluconic acid (R01519, EC 3.1.1.17). Catalysed by gluconolactonase: RGN (103541294).

The pathway described above: Carbon metabolism - Equus przewalskii (Przewalski's horse)
KEGG pathway epz01200
Class: Pathway map

Carbon metabolism is the most basic aspect of life. This map presents an overall view of central carbon metabolism, where the number of carbons is shown for each compound denoted by a circle, excluding a cofactor (CoA, CoM, THF, or THMPT) that is replaced by an asterisk. The map contains carbon utilization pathways of glycolysis (map00010), pentose phosphate pathway (map00030), and citrate cycle (map00020), and six known carbon fixation pathways (map00710 and map00720) as well as some pathways of methane metabolism (map00680). The six carbon fixation pathways are: (1) reductive pentose phosphate cycle (Calvin cycle) in plants and cyanobacteria that perform oxygenic photosynthesis, (2) reductive citrate cycle in photosynthetic green sulfur bacteria and some chemolithoautotrophs, (3) 3-hydroxypropionate bi-cycle in photosynthetic green nonsulfur bacteria, two variants of 4-hydroxybutyrate pathways in Crenarchaeota called (4) hydroxypropionate-hydroxybutyrate cycle and (5) dicarboxylate-hydroxybutyrate cycle, and (6) reductive acetyl-CoA pathway in methanogenic bacteria.

[Modules complete in this genome]
  Serine biosynthesis, glycerate-3P => serine (M00020)
  Citrate cycle, first carbon oxidation, oxaloacetate => 2-oxoglutarate (M00010)
  Citrate cycle, second carbon oxidation, 2-oxoglutarate => oxaloacetate (M00011)
  Glycolysis, core module involving three-carbon compounds (M00002)
  Pentose phosphate pathway (Pentose phosphate cycle) (M00004)
  PRPP biosynthesis, ribose-5P => PRPP (M00005)
  Pentose phosphate pathway, oxidative phase, glucose-6P => ribulose-5P (M00006)
  Glycolysis (Embden-Meyerhof pathway), glucose => pyruvate (M00001)
  Pentose phosphate pathway, non-oxidative phase, fructose-6P => ribose-5P (M00007)
  Citrate cycle (TCA cycle, Krebs cycle) (M00009)
  Propanoyl-CoA metabolism, propanoyl-CoA => succinyl-CoA (M00741)
  Glycine cleavage system (M00621)
  Pyruvate oxidation, pyruvate => acetyl-CoA (M00307)
